ROS detoxification in Homo sapiens
Subsystem of blankName (saracardoso/Metabolic_Models), a genome-scale metabolic model of Homo sapiens. It holds 10 reactions and 4 genes.

- 2 H+ + 2 O2- → H2O2 + O2 in the cytosol. MAR03960 (EC 1.15.1.1), encoded by SOD3 or SOD2 or SOD1. PMID 17603022, 6240978, 7876265.
- 2 H2O2 → 2 H2O + O2 in the cytosol. MAR03980 (EC 1.11.1.6), encoded by CAT. PMID 12054464, 1657986.
- 2 H2O2 → 2 H2O + O2 in the mitochondria. MAR03982 (EC 1.11.1.6), encoded by CAT. PMID 12054464, 1657986.
- bilirubin + bilirubin-bisglucuronoside → 2 bilirubin-monoglucuronoside in the endoplasmic reticulum. MAR04767 (EC 2.4.1.95), no gene assigned.
- hydroxide → hydroxyl radical in the cytosol. MAR06608, no gene assigned. Closed in the default model.
- 2 H+ + 2 O2- → H2O2 + O2 in the extracellular. MAR08409 (EC 1.15.1.1), encoded by SOD3.
- 2 H+ + 2 O2- → H2O2 + O2 in the mitochondria. MAR08410 (EC 1.15.1.1), encoded by SOD2.
- 2 H+ + 2 O2- → H2O2 + O2 in the nucleus. MAR08413 (EC 1.15.1.1), encoded by SOD1.
- 2 H+ + 2 O2- → H2O2 + O2 in the peroxisome. MAR08415 (EC 1.15.1.1), encoded by SOD1.
- 2 H2O2 → 2 H2O + O2 in the endoplasmic reticulum. Catalase, no gene assigned.

Genes: SOD3, SOD2, SOD1, CAT